Ribosome - Francisella tularensis subsp. novicida DPG 3A-IS
KEGG pathway fty03010
Organism: Francisella tularensis subsp. novicida DPG 3A-IS (Prokaryotes > Bacteria > other Gammaproteobacteria > Francisella)
Projected from a reference pathway through KEGG orthologs, so not all of it need apply to this organism.
Class: Genetic Information Processing > Translation

Genes
* rpsA (CH70_1932): ribosomal protein S1 [K02945]
* rpsB (CH70_1859): ribosomal protein S2 [K02967]
* rpsC (CH70_1841): ribosomal protein S3 [K02982]
* rpsD (CH70_1823): ribosomal protein S4 [K02986]
* rpsE (CH70_1830): ribosomal protein S5 [K02988]
* rpsF (CH70_1053): ribosomal protein S6 [K02990]
* rpsF (CH70_998): ribosomal protein S6 [K02990]
* rpsG (CH70_1850): ribosomal protein S7 [K02992]
* CH70_1833: ribosomal S8 family protein [K02994]
* CH70_636: ribosomal S9/S16 family protein [K02996]
* rpsJ (CH70_1848): ribosomal protein S10 [K02946]
* rpsK (CH70_1824): 30S ribosomal protein S11 [K02948]
* rpsL (CH70_1851): ribosomal protein S12 [K02950]
* rpsM (CH70_1825): 30S ribosomal protein S13 [K02952]
* CH70_1834: ribosomal S14p/S29e family protein [K02954]
* rpsO (CH70_1450): ribosomal protein S15 [K02956]
* rpsP (CH70_352): ribosomal protein S16 [K02959]
* rpsQ (CH70_1838): 30S ribosomal protein S17 [K02961]
* rpsR (CH70_1054): ribosomal protein S18 [K02963]
* rpsR (CH70_999): ribosomal protein S18 [K02963]
* rpsS (CH70_1843): ribosomal protein S19 [K02965]
* rpsT (CH70_20): ribosomal protein S20 [K02968]
* rpsU (CH70_1323): ribosomal protein S21 [K02970]
* rpsU (CH70_1093): ribosomal protein S21 [K02970]
* rpsU (CH70_1578): ribosomal protein S21 [K02970]
* rplA (CH70_343): ribosomal protein L1 [K02863]
* rplB (CH70_1844): ribosomal protein L2 [K02886]
* rplC (CH70_1847): 50S ribosomal protein L3 [K02906]
* rplD (CH70_1846): 50S ribosomal protein L4 [K02926]
* CH70_1835: ribosomal L5 family protein [K02931]
* rplF (CH70_1832): ribosomal protein L6 [K02933]
* rplL (CH70_345): ribosomal protein L7/L12 [K02935]
* rplI (CH70_1055): ribosomal protein L9 [K02939]
* rplI (CH70_1000): ribosomal protein L9 [K02939]
* CH70_344: ribosomal L10 family protein [K02864]
* rplK (CH70_342): ribosomal protein L11 [K02867]
* rplM (CH70_637): ribosomal protein L13 [K02871]
* rplN (CH70_1837): ribosomal protein L14 [K02874]
* rplO (CH70_1828): ribosomal protein L15 [K02876]
* rplP (CH70_1840): ribosomal protein L16 [K02878]
* rplQ (CH70_1821): ribosomal protein L17 [K02879]
* rplR (CH70_1831): ribosomal protein L18 [K02881]
* rplS (CH70_356): ribosomal protein L19 [K02884]
* rplT (CH70_743): ribosomal protein L20 [K02887]
* rplU (CH70_1373): ribosomal protein L21 [K02888]
* rplV (CH70_1842): ribosomal protein L22 [K02890]
* rplW (CH70_1845): 50S ribosomal protein L23 [K02892]
* rplX (CH70_1836): ribosomal protein L24 [K02895]
* CH70_938: ribosomal protein L25, Ctc-form [K02897]
* rpmA (CH70_1372): ribosomal protein L27 [K02899]
* rpmB (CH70_1736): ribosomal protein L28 [K02902]
* rpmC (CH70_1839): ribosomal protein L29 [K02904]
* rpmD (CH70_1829): ribosomal protein L30 [K02907]
* rpmE (CH70_1806): ribosomal protein L31 [K02909]
* rpmF (CH70_608): ribosomal protein L32 [K02911]
* rpmG (CH70_1737): ribosomal protein L33 [K02913]
* rpmH (CH70_54): ribosomal protein L34 [K02914]
* rpmI (CH70_742): ribosomal protein L35 [K02916]
* rpmJ (CH70_1826): ribosomal protein L36 [K02919]
* CH70_615: 16S ribosomal RNA [K01977]
* CH70_1597: 16S ribosomal RNA [K01977]
* CH70_181: 16S ribosomal RNA [K01977]
* CH70_1593: 23S ribosomal RNA [K01980]
* CH70_619: 23S ribosomal RNA [K01980]
* CH70_185: 23S ribosomal RNA [K01980]
* CH70_186: 5S ribosomal RNA [K01985]
* CH70_620: 5S ribosomal RNA [K01985]
* CH70_1592: 5S ribosomal RNA [K01985]
* CH70_1562: 5S ribosomal RNA [K01985]
